One subsystem of Path2Models BMID000000142195, a genome-scale metabolic model of Rickettsia prowazekii (strain Rp22): 2 reactions and 4 genes.
The model assigns no subsystems; reactions are grouped by the KEGG pathway of their KEGG reaction, so a group may be only a fragment of its pathway. Arrows are two-way because the pipeline did not curate directions.

- H(+) + NADP(+) + ADP ⇌ ATP + NAD(+) in the intracellular. ATP:NAD+ 2'-phosphotransferase (EC 2.7.1.23), encoded by rpr22_CDS430 or rpr22_CDS072 or rpr22_CDS842 or rpr22_CDS843.
- NADPH + NAD(+) ⇌ NADH(2-) + NADP(+) in the intracellular. NADPH:NAD+ oxidoreductase (EC 1.6.1.1, 1.6.1.2), encoded by rpr22_CDS072 or rpr22_CDS842 or rpr22_CDS843 or rpr22_CDS430.

Subsystem: Nicotinate and nicotinamide metabolism